AGORA2 Ruminococcaceae nov ERR1022336: Pentose phosphate pathway
Organism: Ruminococcaceae nov ERR1022336
15 reactions and 24 genes.

1. 5-dehydro-D-gluconate reductase (5DGLCNR), EC 1.1.1.69
   5-Dehydro-D-gluconate + H+ + NADPH <-> D-gluconate + NADP+  (cytosol)
   Genes: ERR1022336.contigs.RAST.CDS.1284

2. Deoxyribokinase (DRBK), EC 2.7.1.15
   ATP + 2-deoxy-D-ribose -> 2-deoxy-D-ribose 5-phosphate(2-) + ADP + H+  (cytosol)
   Genes: ERR1022336.contigs.RAST.CDS.643

3. 2-Deoxy-D-ribose-5-phosphate acetaldehyde-lyase (DRPAr), EC 4.1.2.4
   2-deoxy-D-ribose 5-phosphate(2-) <-> Acetaldehyde + Glyceraldehyde 3-phosphate  (cytosol)
   Genes: ERR1022336.contigs.RAST.CDS.37

4. 2-dehydro-3-deoxy-D-gluconate-6-phosphate (EDA_R), EC 4.1.2.14
   2-Dehydro-3-deoxy-D-gluconate 6-phosphate <-> Glyceraldehyde 3-phosphate + Pyruvate  (cytosol)
   Genes: (ERR1022336.contigs.RAST.CDS.1287 or ERR1022336.contigs.RAST.CDS.1285 or ERR1022336.contigs.RAST.CDS.650) and (ERR1022336.contigs.RAST.CDS.650 or ERR1022336.contigs.RAST.CDS.1285 or ERR1022336.contigs.RAST.CDS.1287)

5. Transketolase (TKT1), EC 2.2.1.1
   alpha-D-Ribose 5-phosphate + D-xylulose 5-phosphate(2-) <-> Glyceraldehyde 3-phosphate + Sedoheptulose 7-phosphate  (cytosol)
   Genes: (ERR1022336.contigs.RAST.CDS.2528 or ERR1022336.contigs.RAST.CDS.2182 or ERR1022336.contigs.RAST.CDS.209 or ERR1022336.contigs.RAST.CDS.359) or (ERR1022336.contigs.RAST.CDS.358 or ERR1022336.contigs.RAST.CDS.2527 or ERR1022336.contigs.RAST.CDS.2183 or ERR1022336.contigs.RAST.CDS.208)

6. Transketolase (TKT2), EC 2.2.1.1
   D-Erythrose 4-phosphate + D-xylulose 5-phosphate(2-) <-> D-Fructose 6-phosphate + Glyceraldehyde 3-phosphate  (cytosol)
   Genes: (ERR1022336.contigs.RAST.CDS.2528 or ERR1022336.contigs.RAST.CDS.2182 or ERR1022336.contigs.RAST.CDS.209 or ERR1022336.contigs.RAST.CDS.359) or (ERR1022336.contigs.RAST.CDS.358 or ERR1022336.contigs.RAST.CDS.2527 or ERR1022336.contigs.RAST.CDS.2183 or ERR1022336.contigs.RAST.CDS.208)

7. ATPSedoheptulose 7-phosphate 1-phosphotransferase (PFK_3), EC 2.7.1.11
   ATP + Sedoheptulose 7-phosphate -> ADP + H+ + Sedoheptulose 1,7-bisphosphate  (cytosol)
   Genes: ERR1022336.contigs.RAST.CDS.2013 or ERR1022336.contigs.RAST.CDS.576

8. Sedoheptulose 1,7-bisphosphate D-glyceraldehyde-3-phosphate-lyase (FBA3), EC 4.1.2.13
   Sedoheptulose 1,7-bisphosphate <-> Dihydroxyacetone phosphate + D-Erythrose 4-phosphate  (cytosol)
   Genes: ERR1022336.contigs.RAST.CDS.2012

9. 6-Phosphogluconolactonase (PGL), EC 3.1.1.31
   6-phospho-D-glucono-1,5-lactone + H2O -> 6-Phospho-D-gluconate + H+  (cytosol)
   Genes: ERR1022336.contigs.RAST.CDS.640

10. Phosphopentomutase (PPM), EC 5.4.2.-, 5.4.2.2, 5.4.2.7
   alpha-D-Ribose 1-phosphate <-> alpha-D-Ribose 5-phosphate  (cytosol)

11. Phosphoribosylpyrophosphate Synthetase (PRPPS), EC 2.7.6.1
   ATP + alpha-D-Ribose 5-phosphate <-> AMP + H+ + 5-Phospho-alpha-D-ribose 1-diphosphate  (cytosol)
   Genes: ERR1022336.contigs.RAST.CDS.1445

12. Ribose-5-Phosphate Isomerase (RPI), EC 5.3.1.6
   alpha-D-Ribose 5-phosphate <-> D-ribulose 5-phosphate(2-)  (cytosol)
   Genes: ERR1022336.contigs.RAST.CDS.2524 or ERR1022336.contigs.RAST.CDS.725 or ERR1022336.contigs.RAST.CDS.2529

13. Ribulose 5-Phosphate 3-Epimerase (RPE), EC 5.1.3.1
   D-ribulose 5-phosphate(2-) <-> D-xylulose 5-phosphate(2-)  (cytosol)
   Genes: ERR1022336.contigs.RAST.CDS.1312

14. D-Xylulose 5-phosphate D-glyceraldehyde-3-phosphate-lyase (XU5PG3PL), EC 4.1.2.22
   phosphate + D-xylulose 5-phosphate(2-) -> Acetyl phosphate + Glyceraldehyde 3-phosphate + H2O  (cytosol)
   Genes: ERR1022336.contigs.RAST.CDS.581

15. Ribokinase (RBK), EC 2.7.1.15
   ATP + D-ribose -> ADP + H+ + alpha-D-Ribose 5-phosphate  (cytosol)
   Genes: ERR1022336.contigs.RAST.CDS.643

Genes: ERR1022336.contigs.RAST.CDS.1284, ERR1022336.contigs.RAST.CDS.643, ERR1022336.contigs.RAST.CDS.37, ERR1022336.contigs.RAST.CDS.1287, ERR1022336.contigs.RAST.CDS.1285, ERR1022336.contigs.RAST.CDS.650, ERR1022336.contigs.RAST.CDS.2012, ERR1022336.contigs.RAST.CDS.2013, ERR1022336.contigs.RAST.CDS.576, ERR1022336.contigs.RAST.CDS.640, ERR1022336.contigs.RAST.CDS.1445, ERR1022336.contigs.RAST.CDS.1312, ERR1022336.contigs.RAST.CDS.2524, ERR1022336.contigs.RAST.CDS.725, ERR1022336.contigs.RAST.CDS.2529, ERR1022336.contigs.RAST.CDS.2528, ERR1022336.contigs.RAST.CDS.2182, ERR1022336.contigs.RAST.CDS.209, ERR1022336.contigs.RAST.CDS.359, ERR1022336.contigs.RAST.CDS.358, ERR1022336.contigs.RAST.CDS.2527, ERR1022336.contigs.RAST.CDS.2183, ERR1022336.contigs.RAST.CDS.208, ERR1022336.contigs.RAST.CDS.581